Result_Y_pestis_iPC815 (ankueken/SCC): Cysteine Metabolism
Organism: an organism or community that the file does not name
7 reactions and 10 genes.

1. phosphoadenylyl-sulfate reductase (glutaredoxin) (PAPSR2), EC 1.8.4.8
   glutaredoxin (reduced) + 3-Phosphoadenylyl sulfate → glutaredoxin (oxidized) + Sulfite + Adenosine 3;5-bisphosphate + 2 H+  (cytosol)
   Genes: (YPO1327 or YPO2383) or YPO0066

2. sulfite reductase (NADPH2) (SULRi)
   3 NADPH + Sulfite + 5 H+ → 3 NADP+ + Hydrogen sulfide + 3 H2O  (cytosol)
   Genes: YPO3371 and YPO3372

3. cysteine synthase (CYSS), EC 2.5.1.47, 2.5.1.65
   O-Acetyl-L-serine + Hydrogen sulfide → Acetate + L-Cysteine + H+  (cytosol)
   Genes: YPO3011

4. Cysteine Desulfhydrase (CYSDS), EC 4.4.1.1, 4.4.1.28, 4.4.1.8
   L-Cysteine + H2O → Ammonium + pyruvate + Hydrogen sulfide  (cytosol)
   Genes: YPO1845

5. phosphoadenylyl-sulfate reductase (thioredoxin) (PAPSR), EC 1.8.4.8
   Reduced thioredoxin + 3-Phosphoadenylyl sulfate → Oxidized thioredoxin + Sulfite + Adenosine 3;5-bisphosphate + 2 H+  (cytosol)
   Genes: YPO3270 or YPO3868

6. serine O-acetyltransferase (SERAT), EC 2.3.1.30
   Acetyl-CoA + L-Serine → CoA + O-Acetyl-L-serine  (cytosol)
   Genes: YPO0070

7. serine O-acetyltransferase (SERAT_rev), EC 2.3.1.30
   CoA + O-Acetyl-L-serine → Acetyl-CoA + L-Serine  (cytosol)
   Genes: YPO0070

Genes: YPO1327, YPO2383, YPO0066, YPO3011, YPO1845, YPO3371, YPO3372, YPO3270, YPO3868, YPO0070